One subsystem of Rectum.out.p_ctg.gfa.seq.fa.len.circular.fa.090 (ParkinsonLab/ChickenGIT_modeling), a genome-scale metabolic model of an organism or community that the file does not name: 3 reactions.

reaction | equation | compartment | EC | gene rule | PMID
Acetate:CoA ligase (AMP-forming) | ATP + CoA + Acetate => PPi + H+ + AMP + Acetyl-CoA | cytosol | 6.2.1.1 | - | -
ATP:acetate adenylyltransferase | ATP + Acetate => PPi + Acetyl adenylate | cytosol | 6.2.1.1 | - | -
acetyl adenylate:CoA acetyltransferase | CoA + Acetyl adenylate => H+ + AMP + Acetyl-CoA | cytosol | 6.2.1.1 | - | -

Subsystem: PWY-8328